Cardiolipin Biosynthesis CL(i-12:0/a-17:0/20:0/a-25:0) (SMP0419658)

Organism: Mus musculus
Category: Metabolite Pathway / Metabolic

Description
Cardiolipin (CL) is an important component of the inner mitochondrial membrane where it constitutes about 20% of the total lipid composition. It is essential for the optimal function of numerous enzymes that are involved in mitochondrial energy metabolism (Wikipedia). Cardiolipin biosynthesis occurs mainly in the mitochondria, but there also exists an alternative synthesis route for CDP-diacylglycerol that takes place in the endoplasmic reticulum. This second route may supplement this pathway. All membrane-localized enzymes are coloured dark green in the image. First, dihydroxyacetone phosphate (or glycerone phosphate) from glycolysis is used by the cytosolic enzyme glycerol-3-phosphate dehydrogenase [NAD(+)] to synthesize sn-glycerol 3-phosphate. Second, the mitochondrial outer membrane enzyme glycerol-3-phosphate acyltransferase esterifies an acyl-group to the sn-1 position of sn-glycerol 3-phosphate to form 1-acyl-sn-glycerol 3-phosphate (lysophosphatidic acid or LPA). Third, the enzyme 1-acyl-sn-glycerol-3-phosphate acyltransferase converts LPA into phosphatidic acid (PA or 1,2-diacyl-sn-glycerol 3-phosphate) by esterifying an acyl-group to the sn-2 position of the glycerol backbone. PA is then transferred to the inner mitochondrial membrane to continue cardiolipin synthesis. Fourth, magnesium-dependent phosphatidate cytidylyltransferase catalyzes the conversion of PA into CDP-diacylglycerol. Fifth, CDP-diacylglycerol--glycerol-3-phosphate 3-phosphatidyltransferase synthesizes phosphatidylglycerophosphate (PGP). Sixth, phosphatidylglycerophosphatase and protein-tyrosine phosphatase dephosphorylates PGP to form phosphatidylglycerol (PG). Last, cardiolipin synthase catalyzes the synthesis of cardiolipin by transferring a phosphatidyl group from a second CDP-diacylglycerol to PG. It requires a divalent metal cation cofactor.

Proteins
Glycerol-3-phosphate dehydrogenase [NAD(+)], cytoplasmic (Gpd1, P13707); Glycerol-3-phosphate dehydrogenase [NAD(+)], cytoplasmic (Gpd1, Q5DTS5); 1-Acyl-sn-glycerol-3-phosphate acyltransferase epsilon (Agpat5, Q9D1E8); 1-acyl-sn-glycerol-3-phosphate acyltransferase epsilon (Agpat5, Q8CGN6); Phosphatidate cytidylyltransferase 2 (Cds2, Q99L43); Phosphatidate cytidylyltransferase 2 (Cds2, Q6NSU1); CDP-diacylglycerol--glycerol-3-phosphate 3-phosphatidyltransferase, mitochondrial (Pgs1, Q8BHF7); CDP-diacylglycerol--glycerol-3-phosphate 3-phosphatidyltransferase, mitochondrial (Pgs1, Q8R4R7); Phosphatidylglycerophosphatase and protein-tyrosine phosphatase 1 (Ptpmt1, Q66GT5); Phosphatidylglycerophosphatase and protein-tyrosine phosphatase 1 (Ptpmt1, Q9D622); Glycerol-3-phosphate acyltransferase; Cardiolipin synthase

Genes in the diagram
Gpam, Crls1

Metabolites
Anteisoheptadecanoyl-CoA; CDP-DG(i-12:0/a-17:0); Coenzyme A; Cytidine monophosphate; Cytidine triphosphate; Dihydroxyacetone phosphate; Glycerol 3-phosphate; Hydrogen Ion; Isododecanoyl-CoA; LysoPA(i-12:0/0:0); NAD; NADH; PA(i-12:0/a-17:0); PG(16:0/16:0); PGP(i-12:0/a-17:0); Phosphate; Pyrophosphate; Water

Reactions among these elements
1. Dihydroxyacetone phosphate + NADH => Glycerol 3-phosphate + NAD; catalysed by Glycerol-3-phosphate dehydrogenase [NAD(+)], cytoplasmic (Gpd1)
2. Isododecanoyl-CoA + Glycerol 3-phosphate => Coenzyme A + LysoPA(i-12:0/0:0); catalysed by Glycerol-3-phosphate acyltransferase
3. LysoPA(i-12:0/0:0) + Anteisoheptadecanoyl-CoA => PA(i-12:0/a-17:0) + Coenzyme A; catalysed by 1-Acyl-sn-glycerol-3-phosphate acyltransferase epsilon
4. Cytidine triphosphate + PA(i-12:0/a-17:0) => Pyrophosphate + CDP-DG(i-12:0/a-17:0); catalysed by Phosphatidate cytidylyltransferase 2
5. CDP-DG(i-12:0/a-17:0) + Glycerol 3-phosphate => PGP(i-12:0/a-17:0) + Cytidine monophosphate; catalysed by CDP-diacylglycerol--glycerol-3-phosphate 3-phosphatidyltransferase, mitochondrial

References
PMID 3027100, PMID 3755721, PMID 3015943, PMID 1721057, PMID 16682971, PMID 16141072